TETRAHYDROBIOPTERIN METABOLISM in Bacteroides finegoldii DSM 17565
Subsystem of Bacteroides finegoldii DSM 17565 (cgj-tang/MAMBO_MCMC_run), a genome-scale metabolic model of Bacteroides finegoldii DSM 17565. It holds 3 reactions and 1 gene.
The model file names no subsystems; reactions are grouped by the subsystem or pathway that their identifiers have in BiGG, VMH, KEGG or MetaCyc, so a group may be only a fragment of its pathway.

reaction | equation | compartment | EC | gene rule | PMID
GTP 7,8-8,9-dihydrolase Folate biosynthesis EC:3.5.4.16 | GTP + H2O -> Formamidopyrimidine nucleoside triphosphate | cytosol | 3.5.4.16 | 0000000.0.peg.727 [g318] | -
2-Amino-4-hydroxy-6-(erythro-1,2,3-trihydroxypropyl) dihydropteridine triphosphate 7,8-8,9-dihydrolase Folate biosynthesis EC:3.5.4.16 | 7,8-dihydroneopterin 3'-triphosphate(4-) + H2O -> 2,5-Diamino-6-(5-triphosphoryl-3,4-trihydroxy-2-oxopentyl)- amino-4-oxopyrimidine | cytosol | 3.5.4.16 | 0000000.0.peg.727 [g318] | -
GTP 7,8-8,9-dihydrolase Folate biosynthesis EC:3.5.4.16 | 2,5-Diaminopyrimidine nucleoside triphosphate -> 2,5-Diamino-6-(5-triphosphoryl-3,4-trihydroxy-2-oxopentyl)- amino-4-oxopyrimidine | cytosol | 3.5.4.16 | 0000000.0.peg.727 [g318] | -